# Cardiolipin Biosynthesis CL(10:0/i-17:0/i-18:0/i-18:0) (PW183707)

Organism: Homo sapiens
Category: Metabolic

## Summary
Cardiolipin (CL) is an important component of the inner mitochondrial membrane where it constitutes about 20% of the total lipid composition. It is essential for the optimal function of numerous enzymes that are involved in mitochondrial energy metabolism (Wikipedia). Cardiolipin biosynthesis occurs mainly in the mitochondria, but there also exists an alternative synthesis route for CDP-diacylglycerol that takes place in the endoplasmic reticulum. This second route may supplement this pathway. All membrane-localized enzymes are coloured dark green in the image. First, dihydroxyacetone phosphate (or glycerone phosphate) from glycolysis is used by the cytosolic enzyme glycerol-3-phosphate dehydrogenase [NAD(+)] to synthesize sn-glycerol 3-phosphate. Second, the mitochondrial outer membrane enzyme glycerol-3-phosphate acyltransferase esterifies an acyl-group to the sn-1 position of sn-glycerol 3-phosphate to form 1-acyl-sn-glycerol 3-phosphate (lysophosphatidic acid or LPA). Third, the enzyme 1-acyl-sn-glycerol-3-phosphate acyltransferase converts LPA into phosphatidic acid (PA or 1,2-diacyl-sn-glycerol 3-phosphate) by esterifying an acyl-group to the sn-2 position of the glycerol backbone. PA is then transferred to the inner mitochondrial membrane to continue cardiolipin synthesis. Fourth, magnesium-dependent phosphatidate cytidylyltransferase catalyzes the conversion of PA into CDP-diacylglycerol. Fifth, CDP-diacylglycerol--glycerol-3-phosphate 3-phosphatidyltransferase synthesizes phosphatidylglycerophosphate (PGP). Sixth, phosphatidylglycerophosphatase and protein-tyrosine phosphatase dephosphorylates PGP to form phosphatidylglycerol (PG). Last, cardiolipin synthase catalyzes the synthesis of cardiolipin by transferring a phosphatidyl group from a second CDP-diacylglycerol to PG. It requires a divalent metal cation cofactor.

## Reactions among these elements
1. Dihydroxyacetone phosphate + NADH => Glycerol 3-phosphate + NAD; catalysed by Glycerol-3-phosphate dehydrogenase [NAD(+)], cytoplasmic (GPD1)
2. Decanoyl-CoA + Glycerol 3-phosphate => Coenzyme A + LysoPA(10:0/0:0); catalysed by Glycerol-3-phosphate acyltransferase (GPAM), glycerol-3-phosphate acyltransferase
3. LysoPA(10:0/0:0) + Isoheptadecanoyl-CoA => Coenzyme A + PA(10:0/i-17:0); catalysed by 1-Acyl-sn-glycerol-3-phosphate acyltransferase epsilon

## Proteins
Glycerol-3-phosphate dehydrogenase [NAD(+)], cytoplasmic (GPD1, P21695); 1-Acyl-sn-glycerol-3-phosphate acyltransferase epsilon (AGPAT5, Q9NUQ2); Phosphatidate cytidylyltransferase 2 (CDS2, O95674); CDP-diacylglycerol--glycerol-3-phosphate 3-phosphatidyltransferase, mitochondrial (PGS1, Q32NB8); Phosphatidylglycerophosphatase and protein-tyrosine phosphatase 1 (PTPMT1, Q8WUK0); Cardiolipin synthase (CRLS1, Q9UJA2); Glycerol-3-phosphate acyltransferase

## Genes in the diagram
GPAM

## Metabolites
CDP-DG(i-18:0/i-18:0); Coenzyme A; Cytidine monophosphate; Cytidine triphosphate; Decanoyl-CoA; Dihydroxyacetone phosphate; Glycerol 3-phosphate; Hydrogen Ion; Isoheptadecanoyl-CoA; LysoPA(10:0/0:0); NAD; NADH; PA(10:0/i-17:0); PG(16:0/16:0); Phosphate; Pyrophosphate; Water

## References
PMID 16678169, PMID 21173190, PMID 22409430, PMID 18238778, PMID 16460752